One subsystem of 1841133.4 (emmamglass/bacterialvaginosis_interactions), a genome-scale metabolic model of Gardnerella sp. 26-12: 8 reactions and 7 genes.
The model file names no subsystems; reactions are grouped by the subsystem or pathway that their identifiers have in BiGG, VMH, KEGG or MetaCyc, so a group may be only a fragment of its pathway.
Gene identifiers with a prefix, such as tts:Ththe16_1193, appear to be sequence matches in KEGG and can belong to other species.

1. Phsophatidyl-L-serine carboxy-lyase, EC 4.1.1.65
   ps_BS + H+ ⇌ Phosphatidylethanolamine + CO2  (cytosol)
   Genes: tts:Ththe16_1193

2. 1.1.1.8-RXN, EC 1.1.1.94
   NAD + Glycerol-3-phosphate ⇌ NADH + H+ + Glycerone-phosphate  (cytosol)
   Genes: gva:HMPREF0424_1234

3. Glycerol-3-Phosphate Dehydrogenase (Nad(P)+)-(Nadp), EC 1.1.1.94
   NADP + Glycerol-3-phosphate ⇌ NADPH + H+ + Glycerone-phosphate  (cytosol)
   Genes: gva:HMPREF0424_1234

4. CTP:phosphatidate cytidyltransferase, EC 2.7.7.41
   CTP + 1,2-diacyl-sn-glycerol 3-phosphate ⇌ PPi + CDP-diacylglycerol  (cytosol)
   Genes: gva:HMPREF0424_0805

5. CDPdiacylglycerol:sn-glycerol-3-phosphate 3-phosphatidyltransferase, EC 2.7.8.5
   Glycerol-3-phosphate + CDP-diacylglycerol ⇌ CMP + Phosphatidylglycerophosphate + H+  (cytosol)
   Genes: gva:HMPREF0424_0840 or gva:HMPREF0424_1023

6. Cdp-Diacylglycerol:Phosphatidylglycerol 3-Phosphatidyltransferase, EC 2.7.8.-
   Phosphatidylglycerol + CDP-diacylglycerol ⇌ Cardiolipin + CMP + H+  (cytosol)
   Genes: gva:HMPREF0424_0802

7. cardiolipin synthase, EC 2.7.8.-
   2 Phosphatidylglycerol ⇌ Glycerol + Cardiolipin  (cytosol)
   Genes: xph:XppCFBP6546_13635

8. CTP:sn-glycerol-3-phosphate cytidylyltransferase, EC 2.7.7.39
   CTP + Glycerol-3-phosphate ⇌ CDPglycerol + PPi  (cytosol)

Subsystem: Glycerophospholipid metabolism